Folate Metabolism in an organism or community that the file does not name
Subsystem of SRR9222442.asm1 (Gibbons-Lab/2021_microbiome_course_data), a genome-scale metabolic model of an organism or community that the file does not name. It holds 16 reactions and 24 genes.
The model file names no subsystems; reactions are grouped by the subsystem or pathway that their identifiers have in BiGG, VMH, KEGG or MetaCyc, so a group may be only a fragment of its pathway.

reaction | equation | compartment | EC | gene rule | PMID
AKP1: Alkaline phosphatase  Dihydroneopterin | 2-Amino-4-hydroxy-6-(erythro-1,2,3-trihydroxypropyl)dihydropteridine triphosphate + 3 H2O → Dihydroneopterin + 2 H+ + 3 Phosphate | cytosol | 3.1.3.1 | k141_1016_7 or k141_193_7 or k141_430_4 or k141_645_127 | -
FOLR2: Folate reductase | Folate + NADPH + H+ → 7,8-Dihydrofolate + NADP+ | cytosol | 1.5.1.3 | k141_111_195 or k141_47_92 | -
GCALDD: Glycolaldehyde dehydrogenase | Glycolaldehyde + H2O + NAD+ → Glycolate + 2 H+ + NADH | cytosol | 1.2.1.21 | k141_274_66 or k141_299_17 or k141_645_266 | -
HPPK: 2-amino-4-hydroxy-6-hydroxymethyldihydropteridine diphosphokinase | 2 Amino 4 hydroxy 6 hydroxymethyl 7 8 dihydropteridine + ATP → 2 Amino 4 hydroxy 6 hydroxymethyl 7 8 dihydropteridine diphosphate + AMP + H+ | cytosol | - | k141_1016_49 or k141_110_63 or k141_274_36 | -
FOLD3: Dihydropteroate synthase | 2 Amino 4 hydroxy 6 hydroxymethyl 7 8 dihydropteridine diphosphate + 4-Aminobenzoate → Dihydropteroate + Diphosphate | cytosol | 2.5.1.15 | k141_274_36 | -
FOMETRi: Aminomethyltransferase | 5-Formyltetrahydrofolate + H+ → H2O + 5,10-Methenyltetrahydrofolate | cytosol | 2.1.2.10 | k141_299_102 or k141_299_96 | -
MTHFC: Methenyltetrahydrofolate cyclohydrolase | H2O + 5,10-Methenyltetrahydrofolate ⇌ 10-Formyltetrahydrofolate + H+ | cytosol | 1.5.1.15, 3.5.4.9 | k141_1016_77 or k141_613_107 | -
FTHFD: Formyltetrahydrofolate deformylase | 10-Formyltetrahydrofolate + H2O → Formate + H+ + 5,6,7,8-Tetrahydrofolate | cytosol | 3.5.1.10 | k141_645_233 | -
FTHFLi: Formate-tetrahydrofolate ligase | ATP + Formate + 5,6,7,8-Tetrahydrofolate → 10-Formyltetrahydrofolate + ADP + Phosphate | cytosol | 6.3.4.3 | k141_1016_77 or k141_613_107 | -
GLYCL: Glycine Cleavage System | Glycine + NAD+ + 5,6,7,8-Tetrahydrofolate → CO2 + 5,10-Methylenetetrahydrofolate + NADH + Ammonium | cytosol | 1.4.4.2, 1.8.1.4, 2.1.2.10 | k141_299_103 or (k141_299_102 and k141_299_103 and k141_299_104) or (k141_299_102 and k141_299_104 and k141_776_2) or (k141_299_102 and k141_299_103 and k141_299_104 and k141_299_81) | -
MTHFD: Methylenetetrahydrofolate dehydrogenase (NADP) | 5,10-Methylenetetrahydrofolate + NADP+ ⇌ 5,10-Methenyltetrahydrofolate + NADPH | cytosol | 1.5.1.5 | k141_1016_77 or k141_613_107 | -
THFAT: Tetrahydrofolate aminomethyltransferase | H2O + 5,10-Methenyltetrahydrofolate → 5-Formyltetrahydrofolate + H+ | cytosol | 2.1.2.10 | k141_185_52 | -
FTHFCL: 5 formethyltetrahydrofolate cyclo ligase | 5-Formyltetrahydrofolate + ATP → ADP + 5,10-Methenyltetrahydrofolate + Phosphate | cytosol | 6.3.3.2 | k141_299_96 | -
MTHFD2i: Methylenetetrahydrofolate dehydrogenase  NAD | 5,10-Methylenetetrahydrofolate + NAD+ → 5,10-Methenyltetrahydrofolate + NADH | cytosol | 1.5.1.15 | k141_613_107 | -
MTHFR2: 5,10-methylenetetrahydrofolate reductase (NADH) | 2 H+ + 5,10-Methylenetetrahydrofolate + NADH → 5-Methyltetrahydrofolate + NAD+ | cytosol | 1.5.1.20 | k141_794_109 | -
MTHFR3: 5 10 methylenetetrahydrofolatereductase  NADPH | 2 H+ + 5,10-Methylenetetrahydrofolate + NADPH → 5-Methyltetrahydrofolate + NADP+ | cytosol | 1.5.1.20 | k141_2_184 or k141_794_109 | -

Genes: k141_1016_7, k141_193_7, k141_430_4, k141_645_127, k141_274_36, k141_111_195, k141_47_92, k141_299_102, k141_299_96, k141_645_233, k141_1016_77, k141_613_107, k141_274_66, k141_299_17, k141_645_266, k141_299_103, k141_299_104, k141_776_2, k141_299_81, k141_1016_49, k141_110_63, k141_794_109, k141_2_184, k141_185_52